Pyruvate metabolism in Anaerobutyricum hallii
Subsystem of 39488.252 (emmamglass/ProbioticsAndWomensHealth), a genome-scale metabolic model of Anaerobutyricum hallii. It holds 10 reactions and 22 genes.
The model file names no subsystems; reactions are grouped by the subsystem or pathway that their identifiers have in BiGG, VMH, KEGG or MetaCyc, so a group may be only a fragment of its pathway.
The model names genes by KEGG entries, such as ehl:EHLA_2257. These are probably homologs, not this organism's own genes.

1. Glyoxalase Ii (rxn33079_c), EC 3.1.2.6
   (R)-S-Lactoylglutathione + H2O ⇌ GSH + D-Lactate + H+  (cytosol)
   Genes: haxi:HAALTHF_35130n or ehl:EHLA_2257 or aman:B6F84_12130 or paej:H70737_11670 or bkw:BkAM31D_22500 or dej:AWY79_05740

2. (R)-S-Lactoylglutathione methylglyoxal-lyase (isomerizing) (rxn38132_c), EC 4.4.1.5
   (R)-S-Lactoylglutathione ⇌ GSH + 2-Oxopropanal  (cytosol)
   Genes: ehl:EHLA_2462 or sbx:CA265_06890

3. Lactate Racemase (rxn01057_c), EC 5.1.2.1
   L-Lactate ⇌ D-Lactate  (cytosol)
   Genes: ehl:EHLA_0978 or ehl:EHLA_2288

4. L-Lactate Dehydrogenase (Ferricytochrome) (rxn35452_c), EC 1.1.2.3
   L-Lactate + 2 Cytochrome c3+ ⇌ Pyruvate + 2 H+ + 2 Cytochrome c2+  (cytosol)
   Genes: spiu:SPICUR_03650

5. Pyruvate Formate Lyase (rxn34258_c), EC 2.3.1.54
   CoA + Pyruvate ⇌ Acetyl-CoA + Formate  (cytosol)
   Genes: ehl:EHLA_2241 or ehl:EHLA_2966 or bprl:CL2_31230 or ehl:EHLA_2464

6. NTP:pyruvate O2-phosphotransferase (rxn01667_c), EC 2.7.1.40
   NTP + Pyruvate ⇌ NDP + Phosphoenolpyruvate + H+  (cytosol)
   Genes: ehl:EHLA_0785 or ehl:EHLA_2893

7. Ppdk (rxn20655_c), EC 2.7.9.1
   ATP + Phosphate + Pyruvate → PPi + AMP + Phosphoenolpyruvate + 2 H+  (cytosol)
   Genes: ehl:EHLA_1625

8. 'malic' enzyme (rxn37872_c), EC 1.1.1.38, 1.1.1.39
   NAD + L-Malate ⇌ NADH + CO2 + Pyruvate  (cytosol)
   Genes: ehl:EHLA_0747

9. Oxaloacetate Carboxy-Lyase (Pyruvate-Forming) (rxn00162_c), EC 1.1.1.38, 1.1.1.40, 4.1.1.112
   Oxaloacetate + H+ → CO2 + Pyruvate  (cytosol)
   Genes: ehl:EHLA_2082

10. Acylphosphatase (rxn34196_c), EC 3.6.1.7
   H2O + Acetylphosphate → Phosphate + Acetate + H+  (cytosol)
   Genes: scoh:BZ166_11310 or ehl:EHLA_2974